# Secondary bile acid biosynthesis - Helicobacter pylori v225d
KEGG pathway hpv00121
Organism: Helicobacter pylori v225d (Prokaryotes > Bacteria > Campylobacterota > Helicobacter)
Projected from a reference pathway through KEGG orthologs, so not all of it need apply to this organism.
Only part of this genome's gene assignments is listed here.
Class: Metabolism > Lipid metabolism

Genes
  HPV225_0454: Enoyl-[acyl-carrier-protein] reductase (NADH) [K00076; EC 1.1.1.159]
